A KEGG organism pathway
Organism: Stenotrophomonas sp. ASS1 (Prokaryotes > Bacteria > other Gammaproteobacteria > Stenotrophomonas)
Genes are placed on KEGG's reference pathway by orthology. The organism may not use every step.

## Genes
* MG068_05990: transcription-repair coupling factor [K03723; EC 5.6.2.4]
* MG068_05560: excinuclease ABC subunit UvrA [K03701]
* MG068_10640: excinuclease ABC subunit UvrA [K03701]
* MG068_06980: excinuclease ABC subunit UvrB [K03702]
* MG068_07060: excinuclease ABC subunit UvrC [K03703]
* MG068_20455: DNA helicase II [K03657; EC 5.6.2.4]
* MG068_20425: DNA polymerase I [K02335; EC 2.7.7.7]
* MG068_13365: NAD-dependent DNA ligase LigA [K01972; EC 6.5.1.2]

Name of this pathway: Nucleotide excision repair - Stenotrophomonas sp. ASS1
KEGG pathway stes03420
Class: Genetic Information Processing > Replication and repair
